Metabolic pathways - Neisseria meningitidis MC58 (serogroup B) (part 5 of 5)
KEGG pathway nme01100
Organism: Neisseria meningitidis MC58 (serogroup B) (Prokaryotes > Bacteria > Betaproteobacteria > Neisseria)
Projected from a reference pathway through KEGG orthologs, so not all of it need apply to this organism.

Further reactions:
- dAMP <=> Deoxyadenosine. dAMP + H2O <=> Deoxyadenosine + Orthophosphate (R02088, EC 3.1.3.5). Catalysed by 5'-nucleotidase: NMB2015; 5'/3'-nucleotidase: surE.
- L-Methionine <=> L-Methionine S-oxide. L-Methionine + Thioredoxin disulfide + H2O <=> L-Methionine S-oxide + Thioredoxin (R02025, EC 1.8.4.14). Catalysed by L-methionine (R)-S-oxide reductase: NMB1886.
- 1-(5'-Phosphoribosyl)-5-amino-4-imidazolecarboxamide <=> 5-Amino-4-imidazolecarboxyamide. 1-(5'-Phosphoribosyl)-5-amino-4-imidazolecarboxamide + Diphosphate <=> 5-Amino-4-imidazolecarboxyamide + 5-Phospho-alpha-D-ribose 1-diphosphate (R04378, EC 2.4.2.7). Catalysed by adenine phosphoribosyltransferase: apt.
- IMP <=> Hypoxanthine. IMP + Diphosphate <=> Hypoxanthine + 5-Phospho-alpha-D-ribose 1-diphosphate (R01132, EC 2.4.2.8). Catalysed by hypoxanthine phosphoribosyltransferase: NMB2047.
- Dimethylallyl diphosphate <=> tRNA containing 6-isopentenyladenosine. Dimethylallyl diphosphate + tRNA adenine <=> Diphosphate + tRNA containing 6-isopentenyladenosine (R01122, EC 2.5.1.75). Catalysed by tRNA dimethylallyltransferase: miaA (NMB0935).
- 3-Methyl-2-oxobutanoic acid <=> L-Valine. L-Valine + Pyruvate <=> 3-Methyl-2-oxobutanoic acid + L-Alanine (R01215, EC 2.6.1.66). Catalysed by valine--pyruvate aminotransferase: avtA (NMB1823); alanine-synthesizing transaminase: NMB1473.
- D-Fructose 1-phosphate <=> Glycerone phosphate. D-Fructose 1-phosphate <=> Glycerone phosphate + D-Glyceraldehyde (R02568, EC 4.1.2.13). Catalysed by fructose-bisphosphate aldolase, class II: cbbA.
- D-Mannose <=> D-Mannose 6-phosphate. Protein N(pi)-phospho-L-histidine + D-Mannose <=> Protein histidine + D-Mannose 6-phosphate (R02630, EC 2.7.1.191). Catalysed by mannose PTS system EIIA component: NMB2046.
- alpha-D-Glucose <=> beta-D-Glucose (R01602, EC 5.1.3.3). Catalysed by aldose 1-epimerase: galM.
- beta-D-Glucose <=> beta-D-Glucose 6-phosphate. ATP + beta-D-Glucose <=> ADP + beta-D-Glucose 6-phosphate (R01600, EC 2.7.1.2). Catalysed by glucokinase: glk.
- CTP <=> CMP. CTP + H2O <=> CMP + Diphosphate (R00515, EC 3.6.1.-). Catalysed by nucleoside triphosphate pyrophosphatase: NMB0598.
- CMP <=> Cytidine. CMP + H2O <=> Cytidine + Orthophosphate (R00511, EC 3.1.3.5). Catalysed by 5'-nucleotidase: NMB2015; 5'/3'-nucleotidase: surE.
- CDP <=> CMP. ATP + CMP <=> ADP + CDP (R00512, EC 2.7.4.25). Catalysed by CMP/dCMP kinase: cmk (NMB1300).
- dCTP <=> dUTP. dCTP + H2O <=> dUTP + Ammonia (R02325, EC 3.5.4.13). Catalysed by dCTP deaminase: NMB0849.
- dUDP <=> dUMP. ATP + dUMP <=> ADP + dUDP (R02098, EC 2.7.4.9). Catalysed by dTMP kinase: tmk.
- L-Serine <=> Dehydroalanine. L-Serine <=> Dehydroalanine + H2O (R00590, EC 4.3.1.17). Catalysed by L-serine dehydratase: sdaA.
- L-Serine <=> 5,10-Methylenetetrahydromethanopterin. L-Serine + 5,6,7,8-Tetrahydromethanopterin <=> 5,10-Methylenetetrahydromethanopterin + Glycine + H2O (R09099, EC 2.1.2.1). Catalysed by glycine hydroxymethyltransferase: glyA.
- N-Acetyl-D-glucosamine <=> N-Acetyl-alpha-D-glucosamine 1-phosphate. N-Acetyl-D-glucosamine + ATP <=> N-Acetyl-alpha-D-glucosamine 1-phosphate + ADP (R08968, EC 2.7.1.162, 2.7.1.-). Catalysed by N-acetylmuramate 1-kinase: NMB0279.
- Chitobiose <=> N-Acetyl-D-glucosamine. Chitobiose + H2O <=> 2 N-Acetyl-D-glucosamine (R00022, EC 3.2.1.52). Catalysed by beta-N-acetylhexosaminidase: NMB0530.
- Uroporphyrinogen I <=> Coproporphyrinogen I. Uroporphyrinogen I <=> Coproporphyrinogen I + 4 CO2 (R04972, EC 4.1.1.37). Catalysed by uroporphyrinogen decarboxylase: hemE.
- Hydroxyproline <=> L-1-Pyrroline-3-hydroxy-5-carboxylate. Hydroxyproline + NAD+ <=> L-1-Pyrroline-3-hydroxy-5-carboxylate + NADH + H+ (R03291, EC 1.5.1.2). Catalysed by pyrroline-5-carboxylate reductase: proC.
- Hydroxyproline <=> L-1-Pyrroline-3-hydroxy-5-carboxylate. Hydroxyproline + NADP+ <=> L-1-Pyrroline-3-hydroxy-5-carboxylate + NADPH + H+ (R03293, EC 1.5.1.2). Catalysed by pyrroline-5-carboxylate reductase: proC.
- alpha-D-Ribose 1-phosphate <=> D-Ribose 5-phosphate (R01057, EC 5.4.2.2). Catalysed by phosphomannomutase / phosphoglucomutase: pgm.
- UMP <=> UTP. UTP + H2O <=> UMP + Diphosphate (R00662, EC 3.6.1.-). Catalysed by nucleoside triphosphate pyrophosphatase: NMB0598.
- UMP <=> Uridine. UMP + H2O <=> Uridine + Orthophosphate (R00963, EC 3.1.3.5). Catalysed by 5'-nucleotidase: NMB2015; 5'/3'-nucleotidase: surE.
- UMP <=> Uracil. UMP + Diphosphate <=> Uracil + 5-Phospho-alpha-D-ribose 1-diphosphate (R00966, EC 2.4.2.9). Catalysed by uracil phosphoribosyltransferase: upp (NMB0774).
- Thiamin diphosphate <=> Thiamin monophosphate. Thiamin diphosphate + H2O <=> Thiamin monophosphate + Orthophosphate (R00615, EC 3.6.1.-). Catalysed by ribosome biogenesis GTPase / thiamine phosphate phosphatase: NMB0263.
- Thiamin diphosphate <=> Thiamin triphosphate. Thiamin diphosphate + ADP <=> Thiamin triphosphate + AMP (R11319, EC 2.7.4.3). Catalysed by adenylate kinase: adk.
- Inositol 1-phosphate <=> myo-Inositol. Inositol 1-phosphate + H2O <=> myo-Inositol + Orthophosphate (R01185, EC 3.1.3.25). Catalysed by myo-inositol-1(or 4)-monophosphatase: suhB, NMB1924.
- 2-Polyprenyl-6-methoxy-1,4-benzoquinone <=> 2-Polyprenyl-3-methyl-6-methoxy-1,4-benzoquinone. 2-Polyprenyl-6-methoxy-1,4-benzoquinone + S-Adenosyl-L-methionine <=> 2-Polyprenyl-3-methyl-6-methoxy-1,4-benzoquinone + S-Adenosyl-L-homocysteine (R08774). Catalysed by demethylmenaquinone methyltransferase / 2-methoxy-6-polyprenyl-1,4-benzoquinol methylase: ubiE.
- meso-2,6-Diaminoheptanedioate <=> UDP-N-acetylmuramoyl-L-alanyl-gamma-D-glutamyl-meso-2,6-diaminopimelate. ATP + UDP-N-acetylmuramoyl-L-alanyl-D-glutamate + meso-2,6-Diaminoheptanedioate <=> ADP + Orthophosphate + UDP-N-acetylmuramoyl-L-alanyl-gamma-D-glutamyl-meso-2,6-diaminopimelate (R02788, EC 6.3.2.13). Catalysed by UDP-N-acetylmuramoyl-L-alanyl-D-glutamate--2,6-diaminopimelate ligase: murE (NMB0414).
- UDP-N-acetylmuramoyl-L-alanyl-gamma-D-glutamyl-meso-2,6-diaminopimelate <=> UDP-N-acetylmuramoyl-L-alanyl-D-glutamyl-6-carboxy-L-lysyl-D-alanyl-D-alanine. ATP + UDP-N-acetylmuramoyl-L-alanyl-gamma-D-glutamyl-meso-2,6-diaminopimelate + D-Alanyl-D-alanine <=> ADP + Orthophosphate + UDP-N-acetylmuramoyl-L-alanyl-D-glutamyl-6-carboxy-L-lysyl-D-alanyl-D-alanine (R04617, EC 6.3.2.10). Catalysed by UDP-N-acetylmuramoyl-tripeptide--D-alanyl-D-alanine ligase: murF (NMB0416).
- UDP-N-acetylmuramoyl-L-alanyl-D-glutamyl-6-carboxy-L-lysyl-D-alanyl-D-alanine <=> Undecaprenyl-diphospho-N-acetylmuramoyl-L-alanyl-D-glutamyl-meso-2,6-diaminopimeloyl-D-alanyl-D-alanine. UDP-N-acetylmuramoyl-L-alanyl-D-glutamyl-6-carboxy-L-lysyl-D-alanyl-D-alanine + di-trans,poly-cis-Undecaprenyl phosphate <=> UMP + Undecaprenyl-diphospho-N-acetylmuramoyl-L-alanyl-D-glutamyl-meso-2,6-diaminopimeloyl-D-alanyl-D-alanine (R05630, EC 2.7.8.13). Catalysed by phospho-N-acetylmuramoyl-pentapeptide-transferase: mraY (NMB0418).
- Undecaprenyl-diphospho-N-acetylmuramoyl-L-alanyl-D-glutamyl-meso-2,6-diaminopimeloyl-D-alanyl-D-alanine <=> Undecaprenyl-diphospho-N-acetylmuramoyl-(N-acetylglucosamine)-L-alanyl-D-glutamyl-meso-2,6-diaminopimeloyl-D-alanyl-D-alanine. Undecaprenyl-diphospho-N-acetylmuramoyl-L-alanyl-D-glutamyl-meso-2,6-diaminopimeloyl-D-alanyl-D-alanine + UDP-N-acetyl-alpha-D-glucosamine <=> Undecaprenyl-diphospho-N-acetylmuramoyl-(N-acetylglucosamine)-L-alanyl-D-glutamyl-meso-2,6-diaminopimeloyl-D-alanyl-D-alanine + UDP (R05032, EC 2.4.1.227). Catalysed by UDP-N-acetylglucosamine--N-acetylmuramyl-(pentapeptide) pyrophosphoryl-undecaprenol N-acetylglucosamine transferase: murG (NMB0422).
- O-Succinyl-L-homoserine <=> 2-Oxobutanoate. O-Succinyl-L-homoserine + H2O <=> 2-Oxobutanoate + Succinate + Ammonia (R00999, EC 2.5.1.48). Catalysed by cystathionine gamma-synthase: metB.
- O-Succinyl-L-homoserine <=> L-Homocysteine. O-Succinyl-L-homoserine + Hydrogen sulfide <=> L-Homocysteine + Succinate (R01288, EC 2.5.1.48, 2.5.1.-). Catalysed by cystathionine gamma-synthase: metB; O-succinylhomoserine sulfhydrylase: NMB1609.
- 3-Hydroxyanthranilate <=> Cinnavalininate. 2 3-Hydroxyanthranilate + 4 Oxygen <=> Cinnavalininate + 2 Superoxide + 2 Hydrogen peroxide + 2 H+ (R02670, EC 1.11.1.6). Catalysed by catalase: kat (NMB0216).
- Nicotinate D-ribonucleotide <=> Nicotinate. Nicotinate D-ribonucleotide + Diphosphate + ADP + Orthophosphate <=> Nicotinate + 5-Phospho-alpha-D-ribose 1-diphosphate + ATP + H2O + H+ (R01724, EC 6.3.4.21). Catalysed by nicotinate phosphoribosyltransferase: pncB (NMB1505).
- Nicotinate <=> Nicotinamide. Nicotinamide + H2O <=> Nicotinate + Ammonia (R01268, EC 3.5.1.19). Catalysed by nicotinamidase/pyrazinamidase: NMB2157.
- Nicotinate D-ribonucleotide <=> Nicotinate D-ribonucleoside. Nicotinate D-ribonucleotide + H2O <=> Nicotinate D-ribonucleoside + Orthophosphate (R03346, EC 3.1.3.5). Catalysed by 5'-nucleotidase: NMB2015; 5'/3'-nucleotidase: surE.
- NAD+ <=> NADP+. ATP + NAD+ <=> ADP + NADP+ (R00104, EC 2.7.1.23). Catalysed by NAD+ kinase: NMB0807.
- NAD+ <=> NADP+. NADPH + NAD+ + H+ <=> NADP+ + NADH + H+ (R13176, EC 7.1.1.1). Catalysed by proton-translocating NAD(P)+ transhydrogenase subunit alpha: pntA (NMB0980); proton-translocating NAD(P)+ transhydrogenase subunit beta: pntB (NMB0978).
- dGDP <=> dGTP. dGTP + Pyruvate <=> dGDP + Phosphoenolpyruvate (R01858, EC 2.7.1.40). Catalysed by pyruvate kinase: pykA.
- dGDP <=> dGMP. ATP + dGMP <=> ADP + dGDP (R02090, EC 2.7.4.8). Catalysed by guanylate kinase: gmk.
- dCDP <=> dCMP. ATP + dCMP <=> ADP + dCDP (R01665, EC 2.7.4.25). Catalysed by CMP/dCMP kinase: cmk.
- L-Alanine <=> D-Alanine (R00401, EC 5.1.1.1). Catalysed by alanine racemase: alr (NMB1651).
- Indole <=> L-Tryptophan. L-Serine + Indole <=> L-Tryptophan + H2O (R00674, EC 4.2.1.20). Catalysed by tryptophan synthase alpha chain: trpA; tryptophan synthase beta chain: trpB.
- Pyridoxal phosphate <=> Pyridoxamine phosphate. Pyridoxamine phosphate + H2O + Oxygen <=> Pyridoxal phosphate + Ammonia + Hydrogen peroxide (R00277, EC 1.4.3.5). Catalysed by pyridoxamine 5'-phosphate oxidase: pdxH.
- D-Gluconic acid <=> 6-Phospho-D-gluconate. ATP + D-Gluconic acid <=> ADP + 6-Phospho-D-gluconate (R01737, EC 2.7.1.12). Catalysed by gluconokinase: gntK (NMB2028).
- O-Phospho-L-serine <=> L-Cysteine. O-Phospho-L-serine + Hydrogen sulfide <=> L-Cysteine + Orthophosphate (R07274, EC 2.5.1.47). Catalysed by cysteine synthase: cysK.
- dTTP <=> dTMP. dTTP + H2O <=> dTMP + Diphosphate (R11323, EC 3.6.1.-). Catalysed by nucleoside triphosphate pyrophosphatase: NMB0598.
- Thymidine <=> dTMP. dTMP + H2O <=> Thymidine + Orthophosphate (R01569, EC 3.1.3.5). Catalysed by 5'-nucleotidase: NMB2015; 5'/3'-nucleotidase: surE.
- 7,8-Diaminononanoate <=> 8-Amino-7-(carboxyamino)nonanoate. 7,8-Diaminononanoate + CO2 <=> 8-Amino-7-(carboxyamino)nonanoate (R12933, EC 6.3.3.3). Catalysed by dethiobiotin synthetase: bioD.
- Biotin <=> Biotinyl-5'-AMP. ATP + Biotin <=> Diphosphate + Biotinyl-5'-AMP (R01074, EC 6.3.4.15). Catalysed by biotin---[acetyl-CoA-carboxylase] ligase / type III pantothenate kinase: NMB2075.
- Biotinyl-5'-AMP <=> Holo-[carboxylase]. Biotinyl-5'-AMP + Apo-[carboxylase] <=> AMP + Holo-[carboxylase] (R05145, EC 6.3.4.15). Catalysed by biotin---[acetyl-CoA-carboxylase] ligase / type III pantothenate kinase: NMB2075.
- HCO3- <=> CO2. HCO3- + H+ <=> CO2 + H2O (R10092, EC 4.2.1.1). Catalysed by carbonic anhydrase: NMB2025.
- Maltose <=> D-Glucose. Maltose + Orthophosphate <=> D-Glucose + beta-D-Glucose 1-phosphate (R01555, EC 2.4.1.8). Catalysed by maltose phosphorylase: mapA (NMB0390).
- Tetrahydrobiopterin <=> 7,8-Dihydrobiopterin. Tetrahydrobiopterin + NADP+ <=> 7,8-Dihydrobiopterin + NADPH + H+ (R11765, EC 1.5.1.3). Catalysed by dihydrofolate reductase: folA.
- Reduced FMN <=> Prenylated FMNH2. Dimethylallyl phosphate + Reduced FMN <=> Prenylated FMNH2 + Orthophosphate (R11225, EC 2.5.1.129). Catalysed by flavin prenyltransferase: ubiX.
- S-(Hydroxymethyl)glutathione <=> S-Formylglutathione. S-(Hydroxymethyl)glutathione + NAD+ <=> S-Formylglutathione + NADH + H+ (R06983, EC 1.1.1.284). Catalysed by S-(hydroxymethyl)glutathione dehydrogenase / alcohol dehydrogenase: NMB1304.
- S-Formylglutathione <=> Formate. S-Formylglutathione + H2O <=> Formate + Glutathione (R00527, EC 3.1.2.12). Catalysed by S-formylglutathione hydrolase: NMB1305.
- 5-Oxoproline <=> L-Glutamate. ATP + 5-Oxoproline + 2 H2O <=> ADP + Orthophosphate + L-Glutamate (R00251, EC 3.5.2.9). Catalysed by 5-oxoprolinase (ATP-hydrolysing) subunit A: NMB0228; 5-oxoprolinase (ATP-hydrolysing) subunit B: NMB0230.
- Propanoate <=> Propanoyl phosphate. ATP + Propanoate <=> ADP + Propanoyl phosphate (R01353, EC 2.7.2.1). Catalysed by acetate kinase: ackA-1, ackA-2.
- myo-Inositol 4-phosphate <=> myo-Inositol. myo-Inositol 4-phosphate + H2O <=> myo-Inositol + Orthophosphate (R01186, EC 3.1.3.25). Catalysed by myo-inositol-1(or 4)-monophosphatase: suhB, NMB1924.
- 3,4-Dihydroxymandelaldehyde <=> 3,4-Dihydroxyphenylethyleneglycol. 3,4-Dihydroxyphenylethyleneglycol + NAD+ <=> 3,4-Dihydroxymandelaldehyde + NADH + H+ (R04880, EC 1.1.1.1). Catalysed by S-(hydroxymethyl)glutathione dehydrogenase / alcohol dehydrogenase: NMB1304; alcohol dehydrogenase, propanol-preferring: adhP.
- L-Glutamate 5-semialdehyde <=> L-Glutamate. L-Glutamate 5-semialdehyde + NAD+ + H2O <=> L-Glutamate + NADH + H+ (R00245, EC 1.2.1.88). Catalysed by RHH-type transcriptional regulator, proline utilization regulon repressor / proline dehydrogenase / delta 1-pyrroline-5-carboxylate dehydrogenase: putA.
- sn-Glycerol 3-phosphate <=> Glycerone phosphate. sn-Glycerol 3-phosphate + NAD+ <=> Glycerone phosphate + NADH + H+ (R00842, EC 1.1.1.94). Catalysed by glycerol-3-phosphate dehydrogenase (NAD(P)+): gpsA (NMB2060).
- sn-Glycerol 3-phosphate <=> Glycerone phosphate. sn-Glycerol 3-phosphate + NADP+ <=> Glycerone phosphate + NADPH + H+ (R00844, EC 1.1.1.94). Catalysed by glycerol-3-phosphate dehydrogenase (NAD(P)+): gpsA.
- sn-Glycerol 3-phosphate <=> 1-Acyl-sn-glycerol 3-phosphate. Acyl phosphate + sn-Glycerol 3-phosphate <=> 1-Acyl-sn-glycerol 3-phosphate + Orthophosphate (R12241, EC 2.3.1.275). Catalysed by acyl phosphate:glycerol-3-phosphate acyltransferase: NMB1062.
- 1-Organyl-2-lyso-sn-glycero-3-phosphocholine <=> 1-Radyl-2-acyl-sn-glycero-3-phosphocholine. 1-Radyl-2-acyl-sn-glycero-3-phosphocholine + H2O <=> 1-Organyl-2-lyso-sn-glycero-3-phosphocholine + Carboxylate (R07387, EC 3.1.1.4). Catalysed by phospholipase A1/A2: NMB0464.
- 1,2-Diacyl-sn-glycerol <=> Phosphatidate. ATP + 1,2-Diacyl-sn-glycerol <=> ADP + Phosphatidate (R02240, EC 2.7.1.107). Catalysed by diacylglycerol kinase (ATP): dgkA (NMB1558).
- CDP-diacylglycerol <=> Phosphatidylglycerophosphate. CDP-diacylglycerol + sn-Glycerol 3-phosphate <=> CMP + Phosphatidylglycerophosphate (R01801, EC 2.7.8.5). Catalysed by CDP-diacylglycerol---glycerol-3-phosphate 3-phosphatidyltransferase: pgsA (NMB1588).
- Phosphatidylglycerophosphate <=> Phosphatidylglycerol. Phosphatidylglycerophosphate + H2O <=> Phosphatidylglycerol + Orthophosphate (R02029, EC 3.1.3.27). Catalysed by phosphatidylglycerophosphatase A: pgpA (NMB0386).
- Cardiolipin <=> Phosphatidylglycerol. Phosphatidylglycerol + Phosphatidylethanolamine <=> Cardiolipin + Ethanolamine (R11062, EC 2.7.8.-). Catalysed by cardiolipin synthase C: NMB1434.
- D-Glucose 6-phosphate <=> D-Glucose. ATP + D-Glucose <=> ADP + D-Glucose 6-phosphate (R00299, EC 2.7.1.2). Catalysed by glucokinase: glk.
- D-Glucose 6-phosphate <=> D-Fructose 6-phosphate (R00771, EC 5.3.1.9). Catalysed by glucose-6-phosphate isomerase: pgi-1, pgi-2.
- Glutathione <=> Cys-Gly. Glutathione + H2O <=> Cys-Gly + L-Glutamate (R00494, EC 3.4.19.13). Catalysed by gamma-glutamyltranspeptidase / glutathione hydrolase: ggt (NMB1057).
- Cys-Gly <=> Glycine + L-Cysteine. Cys-Gly + H2O <=> L-Cysteine + Glycine (R00899, EC 3.4.11.2). Catalysed by aminopeptidase N: pepN (NMB1416).
- Glutathione <=> (5-L-Glutamyl)-L-amino acid. Glutathione + L-Amino acid <=> Cys-Gly + (5-L-Glutamyl)-L-amino acid (R01262, EC 2.3.2.2). Catalysed by gamma-glutamyltranspeptidase / glutathione hydrolase: ggt.
- R-S-Glutathione <=> R-S-Cysteinylglycine. R-S-Glutathione + H2O <=> R-S-Cysteinylglycine + L-Glutamate (R03916, EC 2.3.2.2). Catalysed by gamma-glutamyltranspeptidase / glutathione hydrolase: ggt.
- R-S-Cysteinylglycine <=> S-Substituted L-cysteine. R-S-Cysteinylglycine + H2O <=> S-Substituted L-cysteine + Glycine (R04951, EC 3.4.11.2). Catalysed by aminopeptidase N: pepN.
- Glutathione disulfide <=> Glutathione. Hydrogen peroxide + 2 Glutathione <=> Glutathione disulfide + 2 H2O (R00274, EC 1.11.1.9). Catalysed by glutathione peroxidase: gpxA (NMB1621).
- Glutathione disulfide <=> Glutathione. 2 Glutathione + ROOH <=> Glutathione disulfide + H2O + ROH (R12578, EC 1.11.1.27). Catalysed by glutathione-dependent peroxiredoxin: NMB0946.
- Nitroalkane <=> Nitrite. Ethylnitronate + Oxygen + Reduced FMN <=> Acetaldehyde + Nitrite + FMN + H2O (R00025, EC 1.13.12.16). Catalysed by nitronate monooxygenase: NMB1452.
- Peptide <=> L-Proline. Peptide + H2O <=> L-Proline + Peptide (R00135, EC 3.4.11.5). Catalysed by proline iminopeptidase: pip (NMB0927).
- 4-Hydroxy-2-oxoglutarate <=> Glyoxylate. 4-Hydroxy-2-oxoglutarate <=> Pyruvate + Glyoxylate (R00470, EC 4.1.3.42). Catalysed by 2-dehydro-3-deoxyphosphogluconate aldolase / (4S)-4-hydroxy-2-oxoglutarate aldolase: eda.
- L-Asparagine <=> L-Aspartate. L-Asparagine + H2O <=> L-Aspartate + Ammonia (R00485, EC 3.5.1.1). Catalysed by L-asparaginase: ansA (NMB1688).
- ITP <=> IMP. ITP + H2O <=> IMP + Diphosphate (R00720, EC 3.6.1.66). Catalysed by XTP/dITP diphosphohydrolase: NMB0639.
- ITP <=> IDP. ATP + IDP <=> ADP + ITP (R00722, EC 2.7.4.6). Catalysed by nucleoside-diphosphate kinase: ndk.
- Ethanol <=> Acetaldehyde. Ethanol + NAD+ <=> Acetaldehyde + NADH + H+ (R00754, EC 1.1.1.1). Catalysed by S-(hydroxymethyl)glutathione dehydrogenase / alcohol dehydrogenase: NMB1304; alcohol dehydrogenase, propanol-preferring: adhP.
- ADP-ribose <=> D-Ribose 5-phosphate. ADP-ribose + H2O <=> AMP + D-Ribose 5-phosphate (R01054, EC 3.6.1.13, 3.6.1.-). Catalysed by ADP-ribose diphosphatase: NMB1064.
- Acyl-[acyl-carrier protein] <=> trans-2,3-Dehydroacyl-[acyl-carrier protein]. Acyl-[acyl-carrier protein] + NADP+ <=> trans-2,3-Dehydroacyl-[acyl-carrier protein] + NADPH + H+ (R01404, EC 1.3.1.10). Catalysed by enoyl-[acyl-carrier protein] reductase I: fabI.
- Deoxycytidine <=> dCMP. dCMP + H2O <=> Deoxycytidine + Orthophosphate (R01664, EC 3.1.3.5). Catalysed by 5'-nucleotidase: NMB2015; 5'/3'-nucleotidase: surE.
- Pyridoxal <=> Pyridoxamine. Pyridoxamine + H2O + Oxygen <=> Pyridoxal + Ammonia + Hydrogen peroxide (R01710, EC 1.4.3.5). Catalysed by pyridoxamine 5'-phosphate oxidase: pdxH.
- Pyridoxal <=> Pyridoxine. Pyridoxine + Oxygen <=> Pyridoxal + Hydrogen peroxide (R01711, EC 1.4.3.5). Catalysed by pyridoxamine 5'-phosphate oxidase: pdxH.
- (R)-S-Lactoylglutathione <=> (R)-Lactate. (R)-S-Lactoylglutathione + H2O <=> Glutathione + (R)-Lactate (R01736, EC 3.1.2.6). Catalysed by hydroxyacylglutathione hydrolase: gloB (NMB1997), NMB2049.
- O-Acetyl-L-homoserine <=> L-Homoserine. Acetyl-CoA + L-Homoserine <=> CoA + O-Acetyl-L-homoserine (R01776, EC 2.3.1.31). Catalysed by homoserine O-acetyltransferase/O-succinyltransferase: NMB0940.
- O-Acetyl-L-homoserine <=> L-Homocysteine. O-Acetyl-L-homoserine + Thiosulfate + Thioredoxin + H+ <=> L-Homocysteine + Sulfite + Thioredoxin disulfide + Acetate (R02026). Catalysed by cystathionine gamma-synthase: metB.
- (S)-Lactaldehyde <=> (S)-Lactate. (S)-Lactaldehyde + NAD+ + H2O <=> (S)-Lactate + NADH + H+ (R01446, EC 1.2.1.22). Catalysed by lactaldehyde dehydrogenase / glycolaldehyde dehydrogenase: aldA.
- Arachidonate <=> Phosphatidylcholine. Phosphatidylcholine + H2O <=> 1-Acyl-sn-glycero-3-phosphocholine + Arachidonate (R01317, EC 3.1.1.4). Catalysed by phospholipase A1/A2: NMB0464.
- Nicotinamide-beta-riboside <=> Nicotinamide D-ribonucleotide. Nicotinamide D-ribonucleotide + H2O <=> Nicotinamide-beta-riboside + Orthophosphate (R02323, EC 3.1.3.5). Catalysed by 5'-nucleotidase: NMB2015; 5'/3'-nucleotidase: surE.
- Nicotinamide D-ribonucleotide <=> NAD+. ATP + Nicotinamide D-ribonucleotide <=> Diphosphate + NAD+ (R00137, EC 2.7.7.18). Catalysed by nicotinate-nucleotide adenylyltransferase: NMB2024.
- Nicotinamide D-ribonucleotide <=> Nicotinate D-ribonucleotide. Nicotinamide D-ribonucleotide + H2O <=> Nicotinate D-ribonucleotide + Ammonia (R02322, EC 3.5.1.42). Catalysed by nicotinamide-nucleotide amidase: NMB0043.
- Deoxyuridine <=> dUMP. dUMP + H2O <=> Deoxyuridine + Orthophosphate (R02102, EC 3.1.3.5). Catalysed by 5'-nucleotidase: NMB2015; 5'/3'-nucleotidase: surE.
- (R)-S-Lactoylglutathione <=> Methylglyoxal. (R)-S-Lactoylglutathione <=> Glutathione + Methylglyoxal (R02530, EC 4.4.1.5). Catalysed by lactoylglutathione lyase: gloA (NMB0340).
- beta-D-Fructose 6-phosphate <=> alpha-D-Glucose 6-phosphate. alpha-D-Glucose 6-phosphate <=> beta-D-Fructose 6-phosphate (R02740, EC 5.3.1.9). Catalysed by glucose-6-phosphate isomerase: pgi-1, pgi-2.
- 3-Oxoacyl-[acyl-carrier protein] <=> (3R)-3-Hydroxyacyl-[acyl-carrier protein]. (3R)-3-Hydroxyacyl-[acyl-carrier protein] + NADP+ <=> 3-Oxoacyl-[acyl-carrier protein] + NADPH + H+ (R02767, EC 1.1.1.100). Catalysed by 3-oxoacyl-[acyl-carrier protein] reductase: fabG-1, fabG-2.
- (3R)-3-Hydroxyacyl-[acyl-carrier protein] <=> trans-2,3-Dehydroacyl-[acyl-carrier protein]. (3R)-3-Hydroxyacyl-[acyl-carrier protein] <=> trans-2,3-Dehydroacyl-[acyl-carrier protein] + H2O (R10208, EC 4.2.1.59). Catalysed by 3-hydroxyacyl-[acyl-carrier-protein] dehydratase: fabZ.
- UDP-N-acetylmuramoyl-L-alanine <=> UDP-N-acetylmuramoyl-L-alanyl-D-glutamate. ATP + UDP-N-acetylmuramoyl-L-alanine + D-Glutamate <=> ADP + Orthophosphate + UDP-N-acetylmuramoyl-L-alanyl-D-glutamate (R02783, EC 6.3.2.9). Catalysed by UDP-N-acetylmuramoylalanine--D-glutamate ligase: murD (NMB0420).
- UDP-N-acetylmuramoyl-L-alanyl-gamma-D-glutamyl-L-lysine <=> UDPMurNAc(oyl-L-Ala-D-gamma-Glu-L-Lys-D-Ala-D-Ala). ATP + UDP-N-acetylmuramoyl-L-alanyl-gamma-D-glutamyl-L-lysine + D-Alanyl-D-alanine <=> ADP + Orthophosphate + UDPMurNAc(oyl-L-Ala-D-gamma-Glu-L-Lys-D-Ala-D-Ala) (R04573, EC 6.3.2.10). Catalysed by UDP-N-acetylmuramoyl-tripeptide--D-alanyl-D-alanine ligase: murF.
- UDPMurNAc(oyl-L-Ala-D-gamma-Glu-L-Lys-D-Ala-D-Ala) <=> MurAc(oyl-L-Ala-D-gamma-Glu-L-Lys-D-Ala-D-Ala)-diphospho-undecaprenol. UDPMurNAc(oyl-L-Ala-D-gamma-Glu-L-Lys-D-Ala-D-Ala) + di-trans,poly-cis-Undecaprenyl phosphate <=> UMP + MurAc(oyl-L-Ala-D-gamma-Glu-L-Lys-D-Ala-D-Ala)-diphospho-undecaprenol (R05629, EC 2.7.8.13). Catalysed by phospho-N-acetylmuramoyl-pentapeptide-transferase: mraY.
- MurAc(oyl-L-Ala-D-gamma-Glu-L-Lys-D-Ala-D-Ala)-diphospho-undecaprenol <=> Undecaprenyl-diphospho-N-acetylmuramoyl-(N-acetylglucosamine)-L-alanyl-gamma-D-glutamyl-L-lysyl-D-alanyl-D-alanine. MurAc(oyl-L-Ala-D-gamma-Glu-L-Lys-D-Ala-D-Ala)-diphospho-undecaprenol + UDP-N-acetyl-alpha-D-glucosamine <=> Undecaprenyl-diphospho-N-acetylmuramoyl-(N-acetylglucosamine)-L-alanyl-gamma-D-glutamyl-L-lysyl-D-alanyl-D-alanine + UDP (R05662, EC 2.4.1.227). Catalysed by UDP-N-acetylglucosamine--N-acetylmuramyl-(pentapeptide) pyrophosphoryl-undecaprenol N-acetylglucosamine transferase: murG.
- XTP <=> Xanthosine 5'-phosphate. XTP + H2O <=> Xanthosine 5'-phosphate + Diphosphate (R02720, EC 3.6.1.66). Catalysed by XTP/dITP diphosphohydrolase: NMB0639.
- Pantetheine <=> Pantetheine 4'-phosphate. ATP + Pantetheine <=> ADP + Pantetheine 4'-phosphate (R02971, EC 2.7.1.33). Catalysed by biotin---[acetyl-CoA-carboxylase] ligase / type III pantothenate kinase: NMB2075.
- UDP-N-acetylmuramoyl-L-alanine <=> UDP-N-acetylmuramate. ATP + UDP-N-acetylmuramate + L-Alanine <=> ADP + Orthophosphate + UDP-N-acetylmuramoyl-L-alanine (R03193, EC 6.3.2.8). Catalysed by UDP-N-acetylmuramate--alanine ligase: murC (NMB0423).
- O-Acetyl-L-homoserine <=> L-Cystathionine. O-Acetyl-L-homoserine + L-Cysteine <=> L-Cystathionine + Acetate (R03217, EC 2.5.1.48). Catalysed by cystathionine gamma-synthase: metB.
- 3-Hydroxyphenylacetate <=> 3,4-Dihydroxyphenylacetate. 3-Hydroxyphenylacetate + Oxygen + NADH + H+ <=> 3,4-Dihydroxyphenylacetate + NAD+ + H2O (R03299, EC 1.14.14.9). Catalysed by flavin reductase (NADH): NMB1842.
- 3'-AMP <=> Adenosine. 3'-AMP + H2O <=> Adenosine + Orthophosphate (R01562, EC 3.1.3.6). Catalysed by 5'/3'-nucleotidase: surE.
- 3'-UMP <=> Uridine. 3'-UMP + H2O <=> Uridine + Orthophosphate (R01877, EC 3.1.3.6). Catalysed by 5'/3'-nucleotidase: surE.
- Carbamate <=> Carbamoyl phosphate. ATP + Carbamate <=> ADP + Carbamoyl phosphate (R01395, EC 6.3.5.5). Catalysed by carbamoyl-phosphate synthase large subunit: carB; carbamoyl-phosphate synthase small subunit: carA.
- Linoleate <=> Phosphatidylcholine. Phosphatidylcholine + H2O <=> 1-Acyl-sn-glycero-3-phosphocholine + Linoleate (R07064, EC 3.1.1.4). Catalysed by phospholipase A1/A2: NMB0464.
- Glutaminyl-tRNA <=> L-Glutamine. ATP + L-Glutamine + tRNA(Gln) <=> AMP + Diphosphate + Glutaminyl-tRNA (R03652, EC 6.1.1.18). Catalysed by glutaminyl-tRNA synthetase: glnS (NMB1560).
- Glutaminyl-tRNA <=> L-Glutamyl-tRNA(Gln). Glutaminyl-tRNA + L-Glutamate + Orthophosphate + ADP <=> L-Glutamyl-tRNA(Gln) + L-Glutamine + ATP + H2O (R03905, EC 6.3.5.7). Catalysed by aspartyl-tRNA(Asn)/glutamyl-tRNA(Gln) amidotransferase subunit A: gatA (NMB1356); aspartyl-tRNA(Asn)/glutamyl-tRNA(Gln) amidotransferase subunit B: gatB (NMB1358); aspartyl-tRNA(Asn)/glutamyl-tRNA(Gln) amidotransferase subunit C: NMB1355.
- 3'-CMP <=> Cytidine. 3'-CMP + H2O <=> Cytidine + Orthophosphate (R02370, EC 3.1.3.6). Catalysed by 5'/3'-nucleotidase: surE.
- L-Selenocysteine <=> L-Selenocystathionine. O-Phosphorylhomoserine + L-Selenocysteine <=> L-Selenocystathionine + Orthophosphate (R04944, EC 2.5.1.48). Catalysed by cystathionine gamma-synthase: metB.
- Selenohomocysteine <=> L-Selenomethionine. Selenohomocysteine + 5-Methyltetrahydropteroyltri-L-glutamate <=> L-Selenomethionine + Tetrahydropteroyltri-L-glutamate (R09365, EC 2.1.1.14). Catalysed by 5-methyltetrahydropteroyltriglutamate--homocysteine methyltransferase: metH.
- L-Selenomethionine <=> Selenomethionyl-tRNA(Met). ATP + L-Selenomethionine + tRNA(Met) <=> AMP + Diphosphate + Selenomethionyl-tRNA(Met) (R04773, EC 6.1.1.10). Catalysed by methionyl-tRNA synthetase: metG (NMB0030).
- L-Selenocysteine <=> L-Selenocystathionine. O-Succinyl-L-homoserine + L-Selenocysteine <=> L-Selenocystathionine + Succinate (R04946, EC 2.5.1.48). Catalysed by cystathionine gamma-synthase: metB.
- Guanosine 3'-phosphate <=> Guanosine. Guanosine 3'-phosphate + H2O <=> Guanosine + Orthophosphate (R02148, EC 3.1.3.6). Catalysed by 5'/3'-nucleotidase: surE.
- trans-3-Chloroallyl aldehyde <=> trans-3-Chloro-2-propene-1-ol. trans-3-Chloro-2-propene-1-ol + NAD+ <=> trans-3-Chloroallyl aldehyde + NADH + H+ (R05233, EC 1.1.1.1). Catalysed by S-(hydroxymethyl)glutathione dehydrogenase / alcohol dehydrogenase: NMB1304; alcohol dehydrogenase, propanol-preferring: adhP.
- cis-3-Chloroallyl aldehyde <=> cis-3-Chloro-2-propene-1-ol. cis-3-Chloro-2-propene-1-ol + NAD+ <=> cis-3-Chloroallyl aldehyde + NADH + H+ (R05234, EC 1.1.1.1). Catalysed by S-(hydroxymethyl)glutathione dehydrogenase / alcohol dehydrogenase: NMB1304; alcohol dehydrogenase, propanol-preferring: adhP.
- 1-(1-Alkenyl)-sn-glycero-3-phosphoethanolamine <=> O-1-Alk-1-enyl-2-acyl-sn-glycero-3-phosphoethanolamine. O-1-Alk-1-enyl-2-acyl-sn-glycero-3-phosphoethanolamine + H2O <=> 1-(1-Alkenyl)-sn-glycero-3-phosphoethanolamine + Carboxylate (R07379, EC 3.1.1.4). Catalysed by phospholipase A1/A2: NMB0464.
- FADH2 <=> FAD. FADH2 + NAD+ <=> FAD + NADH + H+ (R09748, EC 1.5.1.36). Catalysed by flavin reductase (NADH): NMB1842.
- Reduced riboflavin <=> Riboflavin. Reduced riboflavin + NAD+ <=> Riboflavin + NADH + H+ (R09750, EC 1.5.1.36). Catalysed by flavin reductase (NADH): NMB1842.
- Propan-2-ol <=> Acetone. Propan-2-ol + NAD+ <=> Acetone + NADH + H+ (R10703, EC 1.1.1.-). Catalysed by alcohol dehydrogenase: NMB1395.
- L-Allothreonine <=> L-2-Amino-3-oxobutanoic acid. L-Allothreonine + NADP+ <=> L-2-Amino-3-oxobutanoic acid + NADPH + H+ (R10851, EC 1.1.1.381). Catalysed by 3-hydroxy acid dehydrogenase / malonic semialdehyde reductase: NMB0924.
- (S)-2-Aminobutanoate <=> 2-Oxobutanoate. (S)-2-Aminobutanoate + 2-Oxoglutarate <=> 2-Oxobutanoate + L-Glutamate (R10991, EC 2.6.1.42). Catalysed by branched-chain amino acid aminotransferase: NMB0337.
- (S)-2-Aminobutanoate <=> gamma-L-Glutamyl-L-2-aminobutyrate. ATP + L-Glutamate + (S)-2-Aminobutanoate <=> ADP + Orthophosphate + gamma-L-Glutamyl-L-2-aminobutyrate (R10993, EC 6.3.2.2). Catalysed by glutamate---cysteine ligase: gshA.
- gamma-L-Glutamyl-L-2-aminobutyrate <=> Ophthalmate. ATP + gamma-L-Glutamyl-L-2-aminobutyrate + Glycine <=> ADP + Orthophosphate + Ophthalmate (R10994, EC 6.3.2.3). Catalysed by glutathione synthase: gshB.
- H. pylori KDO2-lipid IVA <=> Stearoyl-KDO2-lipid IVA. Octadecanoyl-[acyl-carrier protein] + H. pylori KDO2-lipid IVA <=> Stearoyl-KDO2-lipid IVA + Acyl-carrier protein (R12193, EC 2.3.1.-). Catalysed by Kdo2-lipid IVA lauroyltransferase/acyltransferase: NMB1418, NMB1801.
- Acyl-[acyl-carrier protein] <=> Acyl phosphate. Acyl-[acyl-carrier protein] + Orthophosphate <=> Acyl phosphate + Acyl-carrier protein (R12240, EC 2.3.1.274). Catalysed by phosphate acyltransferase: plsX (NMB1913).
- Acyl-[acyl-carrier protein] + Malonyl-[acyl-carrier protein] <=> 3-Oxoacyl-[acyl-carrier protein] + CO2 + Acyl-carrier protein (R02768, EC 2.3.1.179). Catalysed by 3-oxoacyl-[acyl-carrier-protein] synthase II: fabF-1, fabF-2.

Other genes on the map:
- fixN (NMB1725): cytochrome c oxidase, subunit I [K00404; EC 7.1.1.9]
- fixO (NMB1724): cytochrome c oxidase, subunit II [K00405]
- fixP (NMB1723): cytochrome c oxidase, subunit III [K00406]
- petA (NMB2053): ubiquinol--cytochrome c reductase, iron-sulfur subunit [K00411; EC 7.1.1.8]
- petB (NMB2052): ubiquinol--cytochrome c reductase, cytochrome b [K00412]
- petC (NMB2051): ubiquinol--cytochrome c reductase, cytochrome c1 [K00413]
- atpB (NMB1940): ATP synthase F0, A subunit [K02108]
- atpF (NMB1938): ATP synthase F0, B subunit [K02109]
- atpE (NMB1939): ATP synthase F0, C subunit [K02110]
- atpA (NMB1936): ATP synthase F1, alpha subunit [K02111; EC 7.1.2.2, 7.2.2.1]
- atpD (NMB1934): ATP synthase F1, beta subunit [K02112; EC 7.1.2.2, 7.2.2.1]
- atpH (NMB1937): ATP synthase F1, delta subunit [K02113]
- atpC (NMB1933): ATP synthase F1, epsilon subunit [K02114]
- atpG (NMB1935): ATP synthase F1, gamma subunit [K02115]
- rfaC (NMB2156): heptosyltransferase I [K02841; EC 2.4.99.23]
- rfaF (NMB1527): ADP-heptose--LPS heptosyltransferase II [K02843; EC 2.4.99.24]
- penA (NMB0413): penicillin-binding protein 2 [K03587; EC 3.4.16.4]
- mtgA (NMB0357): monofunctional biosynthetic peptidoglycan transglycosylase [K03814; EC 2.4.99.28]
- ponA (NMB1807): penicillin-binding protein 1 [K05366; EC 2.4.99.28, 3.4.16.4]
- NMB0877: penicillin-binding protein [K07258; EC 3.4.16.4]
- NMB1797: penicillin-binding protein 3 [K07259; EC 3.4.16.4, 3.4.21.-]

Modules complete in this genome:
- Valine/isoleucine biosynthesis, pyruvate => valine / 2-oxobutanoate => isoleucine (M00019)
- Cysteine biosynthesis, serine => cysteine (M00021)
- Shikimate pathway, phosphoenolpyruvate + erythrose-4P => chorismate (M00022)
- Tryptophan biosynthesis, chorismate => tryptophan (M00023)
- Phenylalanine biosynthesis, chorismate => phenylpyruvate => phenylalanine (M00024)
- Tyrosine biosynthesis, chorismate => HPP => tyrosine (M00025)
- Tetrahydrofolate biosynthesis, GTP => THF (M00126)
- Histidine biosynthesis, PRPP => histidine (M00026)
- Ornithine biosynthesis, glutamate => ornithine (M00028)
- De novo purine biosynthesis, PRPP + glutamine => IMP (M00048)
- Adenine ribonucleotide biosynthesis, IMP => ADP,ATP (M00049)
- Guanine ribonucleotide biosynthesis, IMP => GDP,GTP (M00050)
- De novo pyrimidine biosynthesis, glutamine (+ PRPP) => UMP (M00051)
- Pyrimidine ribonucleotide biosynthesis, UMP => UDP/UTP,CDP/CTP (M00052)
- Deoxyribonucleotide biosynthesis, ADP/GDP/CDP/UDP => dATP/dGTP/dCTP/dUTP (M00053)
- beta-Oxidation, acyl-CoA synthesis (M00086)
- CMP-KDO biosynthesis, ribulose-5P => CMP-KDO (M00063)
- ADP-LDmanHep biosynthesis, sedoheptulose-7P => ADP-LDmanHep (M00064)
- NADH:quinone oxidoreductase, prokaryotes (M00144)
- Succinate dehydrogenase, prokaryotes (M00149)
- Citrate cycle, first carbon oxidation, oxaloacetate => 2-oxoglutarate (M00010)
- Citrate cycle, second carbon oxidation, 2-oxoglutarate => oxaloacetate (M00011)
- Glycolysis, core module involving three-carbon compounds (M00002)
- Pentose phosphate pathway (Pentose phosphate cycle) (M00004)
- PRPP biosynthesis, ribose-5P => PRPP (M00005)
- Pentose phosphate pathway, oxidative phase, glucose-6P => ribulose-5P (M00006)
- NAD biosynthesis, aspartate => quinolinate => NAD (M00115)
- Glutathione biosynthesis, glutamate => glutathione (M00118)
- Pentose phosphate pathway, non-oxidative phase, fructose-6P => ribose-5P (M00007)
- Entner-Doudoroff pathway, glucose-6P => glyceraldehyde-3P + pyruvate (M00008)
- Citrate cycle (TCA cycle, Krebs cycle) (M00009)
- Proline biosynthesis, glutamate => proline (M00015)
- Lysine biosynthesis, succinyl-DAP pathway, aspartate => lysine (M00016)
- Threonine biosynthesis, aspartate => homoserine => threonine (M00018)
- Coenzyme A biosynthesis, pantothenate => CoA (M00120)
- Heme biosynthesis, plants and bacteria, glutamate => heme (M00121)
- Biotin biosynthesis, pimeloyl-ACP/CoA => biotin (M00123)
- Cytochrome bc1 complex respiratory unit (M00151)
- UDP-Glc biosynthesis, Glc => UDP-Glc (M00549)
- Isoleucine biosynthesis, threonine => 2-oxobutanoate => isoleucine (M00570)
- Pimeloyl-ACP biosynthesis, BioC-BioH pathway, malonyl-ACP => pimeloyl-ACP (M00572)
- F-type ATPase, prokaryotes and chloroplasts (M00157)
- Phosphate acetyltransferase-acetate kinase pathway, acetyl-CoA => acetate (M00579)
- Leucine biosynthesis, 2-oxoisovalerate => 2-oxoisocaproate (M00432)
- Fatty acid biosynthesis, initiation (M00082)
- Fatty acid biosynthesis, elongation (M00083)
- Pyruvate oxidation, pyruvate => acetyl-CoA (M00307)
- Phosphatidylethanolamine (PE) biosynthesis, PA => PS => PE (M00093)
- Arginine biosynthesis, ornithine => arginine (M00844)
- Siroheme biosynthesis, glutamyl-tRNA => siroheme (M00846)
- dTDP-L-Rha biosynthesis, Glc-1P => dTDP-L-Rha (M00793)
- Lipoic acid biosynthesis, plants and bacteria, octanoyl-ACP => dihydrolipoyl-E2/H (M00881)
- Pyrimidine deoxyribonucleotide biosynthesis, UDP => dTTP (M00938)
- CMP-Neu5Ac biosynthesis, bacteria, UDP-GlcNAc => CMP-Neu5Ac (M00922)
- Proline degradation, proline => glutamate (M00970)
- UDP-GlcNAc biosynthesis, prokaryotes, Fru-6P => UDP-GlcNAc (M00909)
- UDP-MurNAc biosynthesis, Fru-6P => UDP-MurNAc (M00995)
- PreQ1 biosynthesis, GTP => 7-Aminomethyl-7-deazaguanine (M00988)
- UDP-MurNAc biosynthesis, anhMurNAc => UDP-MurNAc (M00996)
- Methylcitrate cycle (M00982)

Related pathways:
- Glycolysis / Gluconeogenesis; Citrate cycle (TCA cycle); Pentose phosphate pathway; Pentose and glucuronate interconversions; Fructose and mannose metabolism; Galactose metabolism; Fatty acid biosynthesis; Fatty acid degradation; Ubiquinone and other terpenoid-quinone biosynthesis; Oxidative phosphorylation; Arginine biosynthesis; Purine metabolism; Pyrimidine metabolism; Alanine, aspartate and glutamate metabolism; Glycine, serine and threonine metabolism; Monobactam biosynthesis; Cysteine and methionine metabolism; Valine, leucine and isoleucine degradation; Valine, leucine and isoleucine biosynthesis; Lysine biosynthesis; Lysine degradation; Arginine and proline metabolism; Carbapenem biosynthesis; Histidine metabolism; Tyrosine metabolism; Phenylalanine metabolism; Benzoate degradation; Tryptophan metabolism; Phenylalanine, tyrosine and tryptophan biosynthesis; Novobiocin biosynthesis; beta-Alanine metabolism; Taurine and hypotaurine metabolism; Selenocompound metabolism; Cyanoamino acid metabolism; D-Amino acid metabolism; Glutathione metabolism; Starch and sucrose metabolism; Amino sugar and nucleotide sugar metabolism; Streptomycin biosynthesis; Polyketide sugar unit biosynthesis; Acarbose and validamycin biosynthesis; Lipopolysaccharide biosynthesis; O-Antigen nucleotide sugar biosynthesis; Exopolysaccharide biosynthesis; Peptidoglycan biosynthesis; Teichoic acid biosynthesis; Glycerolipid metabolism; Inositol phosphate metabolism; Glycerophospholipid metabolism; Ether lipid metabolism; alpha-Linolenic acid metabolism; Pyruvate metabolism; Chloroalkane and chloroalkene degradation; Naphthalene degradation; Glyoxylate and dicarboxylate metabolism; Propanoate metabolism; Butanoate metabolism; C5-Branched dibasic acid metabolism; One carbon pool by folate; Methane metabolism; Carbon fixation by Calvin cycle; Other carbon fixation pathways; Thiamine metabolism; Riboflavin metabolism; Vitamin B6 metabolism; Nicotinate and nicotinamide metabolism; Pantothenate and CoA biosynthesis; Biotin metabolism; Lipoic acid metabolism; Folate biosynthesis; Porphyrin metabolism; Terpenoid backbone biosynthesis; Carotenoid biosynthesis; Nitrogen metabolism; Sulfur metabolism; Biosynthesis of various plant secondary metabolites
